Cardiolipin Biosynthesis CL(i-12:0/i-15:0/16:0/24:0) (PW412339)

Organism: Homo sapiens
Category: Metabolic

Description
Cardiolipin (CL) is an important component of the inner mitochondrial membrane where it constitutes about 20% of the total lipid composition. It is essential for the optimal function of numerous enzymes that are involved in mitochondrial energy metabolism (Wikipedia). Cardiolipin biosynthesis occurs mainly in the mitochondria, but there also exists an alternative synthesis route for CDP-diacylglycerol that takes place in the endoplasmic reticulum. This second route may supplement this pathway. All membrane-localized enzymes are coloured dark green in the image. First, dihydroxyacetone phosphate (or glycerone phosphate) from glycolysis is used by the cytosolic enzyme glycerol-3-phosphate dehydrogenase [NAD(+)] to synthesize sn-glycerol 3-phosphate. Second, the mitochondrial outer membrane enzyme glycerol-3-phosphate acyltransferase esterifies an acyl-group to the sn-1 position of sn-glycerol 3-phosphate to form 1-acyl-sn-glycerol 3-phosphate (lysophosphatidic acid or LPA). Third, the enzyme 1-acyl-sn-glycerol-3-phosphate acyltransferase converts LPA into phosphatidic acid (PA or 1,2-diacyl-sn-glycerol 3-phosphate) by esterifying an acyl-group to the sn-2 position of the glycerol backbone. PA is then transferred to the inner mitochondrial membrane to continue cardiolipin synthesis. Fourth, magnesium-dependent phosphatidate cytidylyltransferase catalyzes the conversion of PA into CDP-diacylglycerol. Fifth, CDP-diacylglycerol--glycerol-3-phosphate 3-phosphatidyltransferase synthesizes phosphatidylglycerophosphate (PGP). Sixth, phosphatidylglycerophosphatase and protein-tyrosine phosphatase dephosphorylates PGP to form phosphatidylglycerol (PG). Last, cardiolipin synthase catalyzes the synthesis of cardiolipin by transferring a phosphatidyl group from a second CDP-diacylglycerol to PG. It requires a divalent metal cation cofactor.

Reactions among these elements
1. Dihydroxyacetone phosphate + NADH => Glycerol 3-phosphate + NAD; enzyme: Glycerol-3-phosphate dehydrogenase [NAD(+)], cytoplasmic (GPD1)
2. Isododecanoyl-CoA + Glycerol 3-phosphate => Coenzyme A + LysoPA(i-12:0/0:0); enzyme: Glycerol-3-phosphate acyltransferase (GPAM)
3. LysoPA(i-12:0/0:0) + Isopentadecanoyl-CoA => PA(i-12:0/i-15:0) + Coenzyme A; enzyme: 1-Acyl-sn-glycerol-3-phosphate acyltransferase epsilon (AGPAT5)
4. Cytidine triphosphate + PA(i-12:0/i-15:0) => Pyrophosphate + CDP-DG(i-12:0/i-15:0); enzyme: Phosphatidate cytidylyltransferase 2 (CDS2)
5. CDP-DG(i-12:0/i-15:0) + Glycerol 3-phosphate => PGP(i-12:0/i-15:0) + Cytidine monophosphate; enzyme: CDP-diacylglycerol--glycerol-3-phosphate 3-phosphatidyltransferase, mitochondrial (PGS1)

Proteins
Glycerol-3-phosphate dehydrogenase [NAD(+)], cytoplasmic (GPD1, P21695); 1-Acyl-sn-glycerol-3-phosphate acyltransferase epsilon (AGPAT5, Q9NUQ2); Phosphatidate cytidylyltransferase 2 (CDS2, O95674); CDP-diacylglycerol--glycerol-3-phosphate 3-phosphatidyltransferase, mitochondrial (PGS1, Q32NB8); Phosphatidylglycerophosphatase and protein-tyrosine phosphatase 1 (PTPMT1, Q8WUK0); Cardiolipin synthase (CRLS1, Q9UJA2); Glycerol-3-phosphate acyltransferase

Genes in the diagram
GPAM

Metabolites
CDP-DG(16:0/24:0); CDP-DG(i-12:0/i-15:0); Coenzyme A; Cytidine monophosphate; Cytidine triphosphate; Dihydroxyacetone phosphate; Glycerol 3-phosphate; Hydrogen Ion; Isododecanoyl-CoA; Isopentadecanoyl-CoA; LysoPA(i-12:0/0:0); NAD; NADH; PA(i-12:0/i-15:0); PG(16:0/16:0); PGP(i-12:0/i-15:0); Phosphate; Pyrophosphate; Water

References
PMID 16678169, PMID 21173190, PMID 22409430, PMID 18238778